One subsystem of Model Exported from COBRA Toolbox (emilpaulitz/PCM), a genome-scale metabolic model of Arabidopsis thaliana: 3 reactions and 4 genes.

1. (S)-malate:NAD+ oxidoreductase, EC 1.1.1.37
   NAD+ + Malate <-> NADH + Oxaloacetate + H+, proton  (chloroplast)
   Genes: EZV62_024258

2. acetyl-CoA:oxaloacetate C-acetyltransferase (thioester-hydrolysing), EC 2.3.3.1, 2.3.3.3, 2.3.3.5, 2.3.3.16
   H2O, water + [FA0705] CoA 2:0 [Acetyl coenzyme A] + Oxaloacetate -> CoA + H+, proton + Citrate  (chloroplast)

3. citrate hydro-lyase (cis-aconitate-forming), EC 4.2.1.3
   Citrate <-> H2O, water + cis-Aconitate  (chloroplast)
   Genes: lcl_VAHF01000003.1_prot_TXG67600.1_2519 or lcl_VAHF01000006.1_prot_TXG59858.1_644 or lcl_VAHF01000009.1_prot_TXG55364.1_1851

Subsystem: MetaCyc:glyoxylate cycle